AGORA2 Salmonella enterica subsp enterica serovar Agona str 30 H 04: Ubiquinone and other terpenoid-quinone biosynthesis
Organism: Salmonella enterica subsp enterica serovar Agona str 30 H 04
24 reactions and 18 genes.

reaction | equation | compartment | EC | gene rule | PMID
oxidoreductase | 2-Octaprenyl-3-methyl-6-methoxy-1,4-benzoquinone + NADPH + O2 → H2O + NADP+ + 2-Octaprenyl-3-methyl-5-hydroxy-6-methoxy-1,4-benzoquinone | cytosol | 1.14.13.- | 1265661.3.1228_16.peg | -
3-demethylubiquinone-9 3-o-methyltransferase | S-Adenosyl-L-methionine + 2-Octaprenyl-3-methyl-5-hydroxy-6-methoxy-1,4-benzoquinone ⇌ S-Adenosyl-L-homocysteine + Ubiquinone-8 | cytosol | 2.1.1.64 | 1265661.3.2402_11.peg or 1265661.3.2402_11.peg or 1265661.3.2576_11.peg or 1265661.3.2576_11.peg | -
S-adenosylmethione:2-demthylmenaquinone methyltransferase (menaquinone 8) | 2-Demethylmenaquinone 8 + S-Adenosyl-L-methionine ⇌ S-Adenosyl-L-homocysteine + H+ + Menaquinone 8 | cytosol | - | 1265661.3.4079.peg | -
S-adenosylmethione:2-demthylmenaquinole methyltransferase (menaquinone 8) | 2-Demethylmenaquinol 8 + S-Adenosyl-L-methionine → S-Adenosyl-L-homocysteine + H+ + Menaquinol 8 | cytosol | 2.1.1.163 | - | -
Chorismate pyruvate lyase | chorismate → 4-hydroxybenzoate + Pyruvate | cytosol | 4.1.3.40 | 1265661.3.3208_1.peg | -
Hydroxybenzoate octaprenyltransferase | 4-hydroxybenzoate + all-trans-Octaprenyl diphosphate → 3-Octaprenyl-4-hydroxybenzoate + Diphosphate | cytosol | 2.5.1.39 | 1265661.3.3207_4.peg | -
Octaprenyl-hydroxybenzoate decarboxylase | 3-Octaprenyl-4-hydroxybenzoate + H+ → 2-Octaprenylphenol + CO2 | cytosol | 4.1.1.- | 1265661.3.4071_6.peg | -
R04987 | 2-Octaprenylphenol + H+ + NADPH + O2 → 2-Octaprenyl-6-hydroxyphenol + H2O + NADP+ | cytosol | 1.14.13.- | 1265661.3.162.peg | -
2-octaprenyl-6-hydroxyphenol methylase | 2-Octaprenyl-6-hydroxyphenol + S-Adenosyl-L-methionine → 2-Octaprenyl-6-methoxyphenol + S-Adenosyl-L-homocysteine + H+ | cytosol | 2.1.1.222, 2.1.1.64 | 1265661.3.2402_11.peg or 1265661.3.2402_11.peg or 1265661.3.2576_11.peg or 1265661.3.2576_11.peg | -
2-octaprenyl-6-methoxyphenol hydroxylase | 2-Octaprenyl-6-methoxyphenol + O2 → 2-Octaprenyl-6-methoxy-1,4-benzoquinone + H2O | cytosol | 1.14.13.- | 1265661.3.159.peg | -
2-octaprenyl-6-methoxyphenol hydroxylase (anaerobic) | 2-Octaprenyl-6-methoxyphenol + 2 ATP + 3 H2O + NAD+ → 2-Octaprenyl-6-methoxy-1,4-benzoquinol + 2 ADP + 3 H+ + NADH + 2 phosphate | cytosol | 1.14.13.- | - | -
2-Octaprenyl-6-methoxy-benzoquinol methylase | 2-Octaprenyl-6-methoxy-1,4-benzoquinol + S-Adenosyl-L-methionine → 2-Octaprenyl-3-methyl-6-methoxy- 1,4-benzoquinol + S-Adenosyl-L-homocysteine + H+ | cytosol | 2.1.1.201 | - | -
2-Octaprenyl-3-methyl-6-methoxy-1,4-benzoquinol hydroxylase (anaerobic) | 2-Octaprenyl-3-methyl-6-methoxy- 1,4-benzoquinol + 2 ATP + 3 H2O + NAD+ → 2-Octaprenyl-3-methyl-5-hydroxy-6-methoxy-1,4-benzoquinol + 2 ADP + 3 H+ + NADH + 2 phosphate | cytosol | 1.14.13.- | - | -
3-Dimethylubiquinonol 3-methyltransferase | 2-Octaprenyl-3-methyl-5-hydroxy-6-methoxy-1,4-benzoquinol + S-Adenosyl-L-methionine → S-Adenosyl-L-homocysteine + H+ + Ubiquinol-8 | cytosol | 2.1.1.64 | - | -
2-Octaprenylphenol hydroxylase (anaerobic) | 2-Octaprenylphenol + 2 ATP + 3 H2O + NAD+ → 2-Octaprenyl-6-hydroxyphenol + 2 ADP + 3 H+ + NADH + 2 phosphate | cytosol | - | - | -
isochorismate synthase | chorismate ⇌ Isochorismate | cytosol | 5.4.99.6 | 1265661.3.917.peg | -
2-succinyl-5-enolpyruvyl-6-hydroxy-3-cyclohexene-1-carboxylic-acid synthase | 2-Oxoglutarate + H+ + Isochorismate → 2-Succinyl-5-enolpyruvyl-6-hydroxy-3-cyclohexene-1-carboxylate + CO2 | cytosol | 2.2.1.9 | 1265661.3.916.peg | -
2-succinyl-6-hydroxy-2,4-cyclohexadiene-1-carboxylate synthase | 2-Succinyl-5-enolpyruvyl-6-hydroxy-3-cyclohexene-1-carboxylate → 2-Succinyl-6-hydroxy-2,4-cyclohexadiene-1-carboxylate + Pyruvate | cytosol | 4.2.99.20 | 1265661.3.915.peg | -
O-succinylbenzoate-CoA synthase | 2-Succinyl-6-hydroxy-2,4-cyclohexadiene-1-carboxylate → H2O + o-Succinylbenzoate | cytosol | 4.2.1.- | 1265661.3.913.peg | -
o-succinylbenzoate-CoA ligase | ATP + CoA + o-Succinylbenzoate → AMP + Diphosphate + O-Succinylbenzoyl-CoA | cytosol | 6.2.1.26 | 1265661.3.912.peg | -
1,4-dihydroxy-2-naphthoyl-CoA synthase | H+ + O-Succinylbenzoyl-CoA → 1,4-Dihydroxy-2-naphthoyl-CoA + H2O | cytosol | - | SA30_RS04375 | -
1,4-dihydroxy-2-naphthoyl-CoA hydrolase | 1,4-Dihydroxy-2-naphthoyl-CoA + H2O → CoA + 1,4-Dihydroxy-2-naphthoate + H+ | cytosol | - | 1265661.3.1482.peg | -
1,4-dihydroxy-2-naphthoate octaprenyltransferase | 1,4-Dihydroxy-2-naphthoate + all-trans-Octaprenyl diphosphate → 2-Demethylmenaquinone 8 + CO2 + H+ + Diphosphate | cytosol | - | 1265661.3.4042.peg | -
naphthoate synthase | O-Succinylbenzoyl-CoA → CoA + 1,4-Dihydroxy-2-naphthoate | cytosol | 4.1.3.36 | 1265661.3.914.peg | -